# Flagellar assembly - Xanthomonas sp. SI
KEGG pathway xai02040
Organism: Xanthomonas sp. SI (Prokaryotes > Bacteria > other Gammaproteobacteria > Xanthomonas)
The steps and any description are KEGG's general ones. This genome's genes are matched to them by orthology.
Only part of this genome's gene assignments is listed here.
Class: Cellular Processes > Cell motility

Genes
- flgD (HEP75_02336): flagellar basal-body rod modification protein FlgD [K02389]
- HEP75_02329: flagellar hook-associated protein FlgK [K02396]
- HEP75_02341: flagellar biosynthesis anti-sigma factor FlgM [K02398]
- fliA (HEP75_02288): RNA polymerase sigma factor FliA [K02405]
- HEP75_02327: flagellin [K02406]
- HEP75_02326: flagellar protein [K02407]
- fliI (HEP75_02304): (GenBank) flagellar protein [K02412; EC 7.4.2.8]
- motC (HEP75_02284): (GenBank) flagellar motor protein [K02556]
- motA (HEP75_03709): (GenBank) flagellar motor protein MotA [K02556]
- HEP75_02283: flagellar motor protein MotD [K02557]
- HEP75_03710: motility protein MotB [K02557]
